One subsystem of Lreu_LR13 (Lactobacillus_reuteri_MM41A_GEM), a genome-scale metabolic model of Limosilactobacillus reuteri: 3 reactions and 2 genes.
The model file names no subsystems; reactions are grouped by the subsystem or pathway that their identifiers have in BiGG, VMH, KEGG or MetaCyc, so a group may be only a fragment of its pathway.

- Cytosine + Alpha-D-Ribose 1-phosphate <-> Cytidine + Phosphate in the cytosol. Pyrimidine-nucleoside phosphorylase (cytosine) (EC 2.4.2.2), encoded by DKZ24_06140.
- Cytidine + ITP -> CMP + H+ + IDP in the cytosol. ITP:cytidine 5'-phosphotransferase (EC 2.7.1.48), encoded by DKZ24_02435.
- ITP + Uridine -> H+ + IDP + UMP in the cytosol. Uridine kinase (ITP:Uridine) (EC 2.7.1.48), encoded by DKZ24_02435.

Subsystem: Pyrimidine metabolism